Transport, Outer Membrane in an organism or community that the file does not name
Subsystem of pathway_annotated_M_model (cdalldorf/coralme), a genome-scale metabolic model of an organism or community that the file does not name. It holds 45 reactions and 23 genes.
The model file names no subsystems; reactions are grouped by the subsystem or pathway that their identifiers have in BiGG, VMH, KEGG or MetaCyc, so a group may be only a fragment of its pathway.

reaction | equation | compartment | EC | gene rule | PMID
3_4DHBZt2: Protocatechuate outher membrane transport | 3,4-Dihydroxybenzoate [extracellular space] <=> 3,4-Dihydroxybenzoate [periplasm] | several | - | G_PA14_03590 [NCTC13359_00644] | -
3MBtex: 3-methylbutanoic acid transport via diffusion (extracellular to periplasm) | 3-Methylbutanoic acid [extracellular space] <=> 3-Methylbutanoic acid [periplasm] | several | - | - | -
3OXOADPt_ex: 3OXOADPt LPAREN ex RPAREN | 3-Oxoadipate [extracellular space] <=> 3-Oxoadipate [periplasm] | several | - | - | -
4HBZtex: 4-Hydroxybenzoate transport (extracellular) | 4-Hydroxybenzoate [extracellular space] <=> 4-Hydroxybenzoate [periplasm] | several | - | G_PA14_02980 [NCTC13359_00606] | -
ADNtex: Adenosine transport via diffusion (extracellular to periplasm) | Adenosine [extracellular space] <=> Adenosine [periplasm] | several | - | G_PA14_02060 [NCTC13359_00535] | -
BZtex: Benzoate transport via diffusion (extracellular to periplasm) | Benzoate [extracellular space] <=> Benzoate [periplasm] | several | - | - | -
CHOLS_ex: CHOLS LPAREN ex RPAREN | Choline sulfate [extracellular space] <=> Choline sulfate [periplasm] | several | - | - | -
CMtpp: Chloramphenicol transport via TolC system | Chloramphenicol [periplasm] + H+ [periplasm] => Chloramphenicol [extracellular space] + H+ [cytosol] | several | - | (G_PA14_05530 [NCTC13359_00808] and G_PA14_05540 [NCTC13359_00809] and G_PA14_05550 [NCTC13359_00810]) or (G_PA14_57880 [NCTC13359_05555] and G_PA14_57870 [NCTC13359_05554] and G_PA14_57850 [NCTC13359_05553]) | -
DDCAtexi: Fatty acid (dodecanoate) transport via facilitated irreversible diffusion (extracellular to periplasm) | Dodecanoate (n-C12:0) [extracellular space] => Dodecanoate (n-C12:0) [periplasm] | several | - | G_PA14_60730 [NCTC13359_05820] | -
FE3DCITtonex: Ferric-dicitrate transport via ton system (extracellular) | Fe(III)dicitrate [extracellular space] + H+ [periplasm] => Fe(III)dicitrate [periplasm] + H+ [cytosol] | several | - | G_PA14_13430 [NCTC13359_01511] or G_PA14_21730 [NCTC13359_02209] | -
FE3DHBZStonex: Ferric 2,3-dihydroxybenzoylserine transport via ton system (extracellular) | Ferric 2,3-dihydroxybenzoylserine [extracellular space] + H+ [periplasm] => Ferric 2,3-dihydroxybenzoylserine [periplasm] + H+ [cytosol] | several | - | (G_PA14_72970 [NCTC13359_00328] and G_PA14_51740 [NCTC13359_05039] and G_PA14_58570 [NCTC13359_05615]) or (G_PA14_72970 [NCTC13359_00328] and G_PA14_51740 [NCTC13359_05039] and G_PA14_39650 [NCTC13359_04036]) | -
FEENTERtonex: Fe-enterobactin transport via ton system (extracellular) | Fe-enterobactin [extracellular space] + H+ [periplasm] => Fe-enterobactin [periplasm] + H+ [cytosol] | several | - | G_PA14_52230 [NCTC13359_05080] or G_PA14_29350 [NCTC13359_02902] | -
GUAtex: Guanine transport via diffusion (extracellular to periplasm) | Guanine [extracellular space] <=> Guanine [periplasm] | several | - | G_PA14_02060 [NCTC13359_00535] | -
HDCAtexi: Hexadecanoate transport via facilitated irreversible diffusion (extracellular to periplasm) | Hexadecanoate (n-C16:0) [extracellular space] => Hexadecanoate (n-C16:0) [periplasm] | several | - | G_PA14_60730 [NCTC13359_05820] | -
HDCEAtexi: Hexadecenoate transport via facilitated irreversible diffusion (extracellular to periplasm) | Hexadecenoate (n-C16:1) [extracellular space] => Hexadecenoate (n-C16:1) [periplasm] | several | - | G_PA14_60730 [NCTC13359_05820] | -
HPAtex: 4-hydroxyphenylacetate transport via diffusion (extracellular to periplasm) | 4-Hydroxyphenylacetate [extracellular space] <=> 4-Hydroxyphenylacetate [periplasm] | several | - | - | -
INStex: Inosine transport via diffusion (extracellular to periplasm) | Inosine [extracellular space] <=> Inosine [periplasm] | several | - | G_PA14_02060 [NCTC13359_00535] | -
MALTHXtexi: Maltohexaose transport via diffusion (extracellular to periplasm) irreversible | Maltohexaose [extracellular space] => Maltohexaose [periplasm] | several | - | - | -
OCDCAtexi: Octadecanoate transport via facilitated irreversible diffusion (extracellular to periplasm) | Octadecanoate (n-C18:0) [extracellular space] => Octadecanoate (n-C18:0) [periplasm] | several | - | G_PA14_60730 [NCTC13359_05820] | -
OCDCEAtexi: Octadecenoate (n-C18:1) transport via facilitated irreversible diffusion (extracellular to periplasm) | Octadecenoate (n-C18:1) [extracellular space] => Octadecenoate (n-C18:1) [periplasm] | several | - | G_PA14_60730 [NCTC13359_05820] | -
PHEMEtiex: Protoheme transport irreversible out via diffusion (periplasm to extracellular) | Protoheme [periplasm] => Protoheme [extracellular space] | several | - | - | -
SALCHS4FEtonex: Salmochelin S4 Fe III transport via ton system extracellular | H+ [periplasm] + Salmochelin-S4-Fe-III [extracellular space] => H+ [cytosol] + Salmochelin-S4-Fe-III [periplasm] | several | - | (G_PA14_39650 [NCTC13359_04036] or G_PA14_52230 [NCTC13359_05080] or G_PA14_29350 [NCTC13359_02902]) and G_PA14_72970 [NCTC13359_00328] | -
TOLtex: Toluene  outer membrane porin transport | Toluene [extracellular space] <=> Toluene [periplasm] | several | - | - | -
TTDCAtexi: Tetradecanoate transport via facilitated irreversible diffusion (extracellular to periplasm) | Tetradecanoate (n-C14:0) [extracellular space] => Tetradecanoate (n-C14:0) [periplasm] | several | - | G_PA14_60730 [NCTC13359_05820] | -
TTDCEAtexi: Tetradecenoate transport via facilitated irreversible diffusion (extracellular to periplasm) | Tetradecenoate (n-C14:1) [extracellular space] => Tetradecenoate (n-C14:1) [periplasm] | several | - | G_PA14_60730 [NCTC13359_05820] | -
TTRCYCtpp: Tetracycline transport via TolC system | H+ [periplasm] + Tetracycline [periplasm] => H+ [cytosol] + Tetracycline [extracellular space] | several | - | (G_PA14_05530 [NCTC13359_00808] and G_PA14_05540 [NCTC13359_00809] and G_PA14_05550 [NCTC13359_00810]) or (G_PA14_57880 [NCTC13359_05555] and G_PA14_57870 [NCTC13359_05554] and G_PA14_57850 [NCTC13359_05553]) | -
URItex: Uridine transport via diffusion (extracellular to periplasm) | Uridine [extracellular space] <=> Uridine [periplasm] | several | - | G_PA14_02060 [NCTC13359_00535] | -
VANLNtex: Vanillin transport via diffusion  extracellular to periplasm | Vanillin [extracellular space] <=> Vanillin [periplasm] | several | - | G_PA14_64720 [NCTC13359_06188] | -
VANLTtex: Vanillate transport via diffusion  extracellular to periplasm | Vanillate [extracellular space] <=> Vanillate [periplasm] | several | - | G_PA14_64720 [NCTC13359_06188] or G_PA14_02980 [NCTC13359_00606] | -
RHA40tex: R 3 Hydroxy acid transport diffusion C40  extracellular to periplasm | (R)-3-Hydroxybutanoate [periplasm] <=> (R)-3-Hydroxybutanoate [extracellular space] | several | - | - | -
CBItonex: Cobinamide transport via ton system (extermal) | Cobinamide [extracellular space] + H+ [periplasm] => Cobinamide [periplasm] + H+ [cytosol] | several | - | G_PA14_47800 [NCTC13359_04712] | -
MINCYCtpp: Minocycline transport via TolC system | H+ [periplasm] + Minocycline [periplasm] => H+ [cytosol] + Minocycline [extracellular space] | several | - | (G_PA14_05530 [NCTC13359_00808] and G_PA14_05550 [NCTC13359_00810] and G_PA14_05540 [NCTC13359_00809]) or (G_PA14_05530 [NCTC13359_00808] and G_PA14_65750 [NCTC13359_06268] and G_PA14_05540 [NCTC13359_00809]) | -
DOXRBCNtpp: Doxorubicin transport via TolC system | Doxorubicin [periplasm] + H+ [periplasm] => Doxorubicin [extracellular space] + H+ [cytosol] | several | - | (G_PA14_05530 [NCTC13359_00808] and G_PA14_05550 [NCTC13359_00810] and G_PA14_05540 [NCTC13359_00809]) or (G_PA14_05530 [NCTC13359_00808] and G_PA14_65750 [NCTC13359_06268] and G_PA14_05540 [NCTC13359_00809]) | -
FUSAtpp: Fusidic acid transport via TolC system | Fusidic acid [periplasm] + H+ [periplasm] => Fusidic acid [extracellular space] + H+ [cytosol] | several | - | (G_PA14_05530 [NCTC13359_00808] and G_PA14_65750 [NCTC13359_06268] and G_PA14_05540 [NCTC13359_00809]) or (G_PA14_05530 [NCTC13359_00808] and G_PA14_65750 [NCTC13359_06268]) | -
PPItex_1: Diphosphate transporter  periplasm | Diphosphate [extracellular space] <=> Diphosphate [periplasm] | several | - | G_PA14_21620 [NCTC13359_02197] | -
2DHGLCNtex: Ketogluconate transport via diffusion  extracellular to periplasm | 2-Dehydro-D-gluconate [extracellular space] <=> 2-Dehydro-D-gluconate [periplasm] | several | - | - | -
DURItex: Deoxyuridine transport via diffusion (extracellular to periplasm) | Deoxyuridine [extracellular space] <=> Deoxyuridine [periplasm] | several | - | - | -
DCYTtex: Deoxycytidine transport via diffusion (extracellular to periplasm) | Deoxycytidine [extracellular space] <=> Deoxycytidine [periplasm] | several | - | - | -
BTDDtex: Butanediol transporter  external | R R 2 3 Butanediol [extracellular space] <=> R R 2 3 Butanediol [periplasm] | several | - | - | -
OXFOtex: Oxalate:Formate antiporter (extracellular to periplasm) | Oxalate [periplasm] => Oxalate [extracellular space] | several | - | - | -
N2tex: Nitrogen transport | Nitrogen [extracellular space] <=> Nitrogen [periplasm] | several | - | - | -
RFAMPtpp: Rifampin transport via TolC system | H+ [periplasm] + Rifampin [periplasm] => H+ [cytosol] + Rifampin [extracellular space] | several | - | (G_PA14_05530 [NCTC13359_00808] and G_PA14_65750 [NCTC13359_06268] and G_PA14_05540 [NCTC13359_00809]) or (G_PA14_05530 [NCTC13359_00808] and G_PA14_65750 [NCTC13359_06268]) | -
RFAMPtex: Rifampin transport via diffusion (extracellular to periplasm) | Rifampin [extracellular space] <=> Rifampin [periplasm] | several | - | PA_s0001 | -
NOVBCNtpp: Novobiocin transport via TolC system | H+ [periplasm] + Novobiocin [periplasm] => H+ [cytosol] + Novobiocin [extracellular space] | several | - | G_PA14_05530 [NCTC13359_00808] and G_PA14_05550 [NCTC13359_00810] and G_PA14_05540 [NCTC13359_00809] | -
NOVBCNtex: Novobiocin transport via diffusion (extracellular to periplasm) | Novobiocin [extracellular space] <=> Novobiocin [periplasm] | several | - | PA_s0001 | -

Genes: G_PA14_03590, G_PA14_02980, G_PA14_02060, G_PA14_05530, G_PA14_05540, G_PA14_05550, G_PA14_57880, G_PA14_57870, G_PA14_57850, G_PA14_60730, G_PA14_13430, G_PA14_21730, G_PA14_72970, G_PA14_51740, G_PA14_58570, G_PA14_39650, G_PA14_52230, G_PA14_29350, G_PA14_64720, G_PA14_47800, G_PA14_65750, PA_s0001, G_PA14_21620